SRR9219925.asm1 (Gibbons-Lab/2021_microbiome_course_data): 1 2 Propanediol Catabolism
Organism: an organism or community that the file does not name
3 reactions and 4 genes.
The model file names no subsystems; reactions are grouped by the subsystem or pathway that their identifiers have in BiGG, VMH, KEGG or MetaCyc, so a group may be only a fragment of its pathway.

reaction | equation | compartment | EC | gene rule | PMID
R Propane 1 2 diol dehydratase | (R)-Propane-1,2-diol -> H2O + Propanal | cytosol | - | - | -
Alcohol dehydrogenase Propanal | H+ + NADH + Propanal <-> NAD+ + 1-Propanol | cytosol | 1.1.1.1, 1.1.1.2, 1.1.1.202, 1.1.1.21, 1.1.1.51 | k141_508_18 or k141_729_23 or k141_74_37 | -
Methylmalonate-semialdehyde dehydrogenase (propanol) | CoA + NAD+ + Propanal -> H+ + NADH + Propanoyl-CoA | cytosol | 1.2.1.87 | k141_729_12 | -